Biosynthesis of cofactors - Crassostrea virginica (eastern oyster)
KEGG pathway cvn01240
Organism: Crassostrea virginica (eastern oyster) (Eukaryotes > Animals > other Protostomes > Mollusks)
Derived from the reference map by orthology, which does not show that the pathway is active here.
Class: Pathway map

NAD biosynthesis, tryptophan => quinolinate => NAD (module M00912, complete in this genome):
Step 1: L-Tryptophan => L-Formylkynurenine. L-Tryptophan + Oxygen <=> L-Formylkynurenine (R00678, EC 1.13.11.11, 1.13.11.52). Catalysed by tryptophan 2,3-dioxygenase: 111122750, 111123201, 111124043, 111125187, 111125818; indoleamine 2,3-dioxygenase: 111119760, 111119789.
Step 2: L-Formylkynurenine => L-Kynurenine. L-Formylkynurenine + H2O <=> Formate + L-Kynurenine (R01959, EC 3.5.1.9). Catalysed by arylformamidase: 111102934.
Step 3: L-Kynurenine => 3-Hydroxy-L-kynurenine. L-Kynurenine + Oxygen + NADPH + H+ <=> 3-Hydroxy-L-kynurenine + NADP+ + H2O (R01960, EC 1.14.13.9). Catalysed by kynurenine 3-monooxygenase: 111127901, 111131016.
Step 4: 3-Hydroxy-L-kynurenine => 3-Hydroxyanthranilate. 3-Hydroxy-L-kynurenine + H2O <=> 3-Hydroxyanthranilate + L-Alanine (R02668, EC 3.7.1.3). Catalysed by kynureninase: 111106943, 111124262.
Step 5: 3-Hydroxyanthranilate => 2-Amino-3-carboxymuconate semialdehyde. 3-Hydroxyanthranilate + Oxygen <=> 2-Amino-3-carboxymuconate semialdehyde (R02665, EC 1.13.11.6). Catalysed by 3-hydroxyanthranilate 3,4-dioxygenase: 111130649, 111131775.
Step 6: 2-Amino-3-carboxymuconate semialdehyde => Quinolinate. Quinolinate + H2O <=> 2-Amino-3-carboxymuconate semialdehyde (R04293). Non-enzymatic.
Step 7: Quinolinate => Nicotinate D-ribonucleotide. Nicotinate D-ribonucleotide + Diphosphate + CO2 <=> Quinolinate + 5-Phospho-alpha-D-ribose 1-diphosphate (R03348, EC 2.4.2.19). Catalysed by nicotinate-nucleotide pyrophosphorylase (carboxylating): 111136113, 111136526.
Step 8: Nicotinate D-ribonucleotide => Deamino-NAD+. ATP + Nicotinate D-ribonucleotide <=> Diphosphate + Deamino-NAD+ (R03005, EC 2.7.7.1, 2.7.7.18). Catalysed by nicotinamide mononucleotide adenylyltransferase: 111135578.
Step 9: Deamino-NAD+ => NAD+. ATP + Deamino-NAD+ + L-Glutamine + H2O <=> AMP + Diphosphate + NAD+ + L-Glutamate (R00257, EC 6.3.5.1). Catalysed by NAD+ synthase (glutamine-hydrolysing): 111104817, 111105546.

Ubiquinone biosynthesis, eukaryotes, 4-hydroxybenzoate + polyprenyl-PP => ubiquinone (module M00128, complete in this genome):
Step 1: 4-Hydroxybenzoate + all-trans-Polyprenyl diphosphate => 4-Hydroxy-3-polyprenylbenzoate. all-trans-Polyprenyl diphosphate + 4-Hydroxybenzoate <=> 4-Hydroxy-3-polyprenylbenzoate + Diphosphate (R05000, EC 2.5.1.39). Catalysed by 4-hydroxybenzoate polyprenyltransferase: 111108525, 111110659.
Step 2: 4-Hydroxy-3-polyprenylbenzoate => 3,4-Dihydroxy-5-polyprenylbenzoate. 4-Hydroxy-3-polyprenylbenzoate + 2 Reduced [2Fe-2S] ferredoxin + Oxygen + 2 H+ <=> 3,4-Dihydroxy-5-polyprenylbenzoate + 2 Oxidized [2Fe-2S] ferredoxin + H2O (R08770, EC 1.14.15.45). Catalysed by 4-hydroxy-3-polyprenylbenzoate 5-hydroxylase / 2-methoxy-6-polyprenylphenol 4-hydroxylase: 111130282.
Step 3: 3,4-Dihydroxy-5-polyprenylbenzoate => 3-Methoxy-4-hydroxy-5-polyprenylbenzoate. 3,4-Dihydroxy-5-polyprenylbenzoate + S-Adenosyl-L-methionine <=> 3-Methoxy-4-hydroxy-5-polyprenylbenzoate + S-Adenosyl-L-homocysteine (R08771, EC 2.1.1.114). Catalysed by polyprenyldihydroxybenzoate methyltransferase / 3-demethylubiquinol 3-O-methyltransferase: 111104439, 111104443.
Step 4: 3-Methoxy-4-hydroxy-5-polyprenylbenzoate => 2-Polyprenyl-6-methoxyphenol. 3-Methoxy-4-hydroxy-5-polyprenylbenzoate <=> 2-Polyprenyl-6-methoxyphenol + CO2 (R08772, EC 4.1.1.130). Catalysed by 4-hydroxy-3-methoxy-5-polyprenylbenzoate decarboxylase: 111124676.
Step 5: 2-Polyprenyl-6-methoxyphenol => 2-Methoxy-6-all-trans-polyprenyl-1,4-benzoquinol. 2-Polyprenyl-6-methoxyphenol + 2 Reduced [2Fe-2S] ferredoxin + Oxygen + 2 H+ <=> 2-Methoxy-6-all-trans-polyprenyl-1,4-benzoquinol + 2 Oxidized [2Fe-2S] ferredoxin + H2O (R13426, EC 1.14.15.46). Catalysed by 4-hydroxy-3-polyprenylbenzoate 5-hydroxylase / 2-methoxy-6-polyprenylphenol 4-hydroxylase: 111130282.
Step 6: 2-Methoxy-6-all-trans-polyprenyl-1,4-benzoquinol => 5-Methoxy-2-methyl-3-(all-trans-polyprenyl)benzene-1,4-diol. S-Adenosyl-L-methionine + 2-Methoxy-6-all-trans-polyprenyl-1,4-benzoquinol <=> S-Adenosyl-L-homocysteine + 5-Methoxy-2-methyl-3-(all-trans-polyprenyl)benzene-1,4-diol (R09737, EC 2.1.1.201). Catalysed by 2-methoxy-6-polyprenyl-1,4-benzoquinol methylase: 111133453.
Step 7: 5-Methoxy-2-methyl-3-(all-trans-polyprenyl)benzene-1,4-diol => 2-Polyprenyl-3-methyl-6-methoxy-1,4-benzoquinone. Reaction R13456. No gene is listed for this step.
Step 8: 2-Polyprenyl-3-methyl-6-methoxy-1,4-benzoquinone => 2-Polyprenyl-3-methyl-5-hydroxy-6-methoxy-1,4-benzoquinone. 2-Polyprenyl-3-methyl-6-methoxy-1,4-benzoquinone + NADH + Oxygen <=> 2-Polyprenyl-3-methyl-5-hydroxy-6-methoxy-1,4-benzoquinone + NAD+ + H2O (R13408, EC 1.14.13.253). Catalysed by 3-demethoxyubiquinone 3-hydroxylase (NADH): 111121226.
Step 9: 2-Polyprenyl-3-methyl-5-hydroxy-6-methoxy-1,4-benzoquinone => Ubiquinone. 2-Polyprenyl-3-methyl-5-hydroxy-6-methoxy-1,4-benzoquinone + S-Adenosyl-L-methionine <=> Ubiquinone + S-Adenosyl-L-homocysteine (R08781, EC 2.1.1.64). Catalysed by polyprenyldihydroxybenzoate methyltransferase / 3-demethylubiquinol 3-O-methyltransferase: 111104439, 111104443.

Adenine ribonucleotide biosynthesis, IMP => ADP,ATP (module M00049, complete in this genome):
Step 1: IMP => N6-(1,2-Dicarboxyethyl)-AMP. GTP + IMP + L-Aspartate <=> GDP + Orthophosphate + N6-(1,2-Dicarboxyethyl)-AMP (R01135, EC 6.3.4.4). Catalysed by adenylosuccinate synthase: 111130166, 111130741.
Step 2: N6-(1,2-Dicarboxyethyl)-AMP => AMP. N6-(1,2-Dicarboxyethyl)-AMP <=> Fumarate + AMP (R01083, EC 4.3.2.2). Catalysed by adenylosuccinate lyase: 111115321.
Step 3: AMP => ADP. ATP + AMP <=> 2 ADP (R00127, EC 2.7.4.3). Catalysed by adenylate kinase: 111099327, 111119627, 111125074, 111130301; adenylate kinase: 111128254, 111128874; adenylate/nucleoside-diphosphate kinase: 111103614. Alternatively: Nucleoside triphosphate + AMP <=> NDP + ADP (R00333, EC 2.7.4.10). Catalysed by nucleoside-triphosphate--adenylate kinase: 111119683.
Step 4: ADP => ATP. ATP + NDP <=> ADP + Nucleoside triphosphate (R00331, EC 2.7.4.6). Catalysed by nucleoside-diphosphate kinase: 111126109, 111129228, 111136057; adenylate/nucleoside-diphosphate kinase: 111103614.

Pyrimidine ribonucleotide biosynthesis, UMP => UDP/UTP,CDP/CTP (module M00052, complete in this genome):
Step 1: UMP <=> UDP. ATP + UMP <=> ADP + UDP (R00158, EC 2.7.4.14). Catalysed by UMP-CMP kinase: 111118263; UMP-CMP kinase 2, mitochondrial: 111111324.
Step 2: UDP <=> UTP. ATP + UDP <=> ADP + UTP (R00156, EC 2.7.4.6). Catalysed by nucleoside-diphosphate kinase: 111126109, 111129228, 111136057; adenylate/nucleoside-diphosphate kinase: 111103614.
Step 3: UTP => CTP. ATP + UTP + Ammonia <=> ADP + Orthophosphate + CTP (R00571, EC 6.3.4.2). Catalysed by CTP synthase: 111104089, 111104101. Alternatively: ATP + UTP + L-Glutamine + H2O <=> ADP + Orthophosphate + CTP + L-Glutamate (R00573, EC 6.3.4.2). Catalysed by CTP synthase: 111104089, 111104101.
Step 4: CTP <=> CDP. ATP + CDP <=> ADP + CTP (R00570, EC 2.7.4.6). Catalysed by nucleoside-diphosphate kinase: 111126109, 111129228, 111136057; adenylate/nucleoside-diphosphate kinase: 111103614.

C1-unit interconversion, eukaryotes (module M00141, complete in this genome):
Step 1: Tetrahydrofolate => 5,10-Methylenetetrahydrofolate. 5,10-Methylenetetrahydrofolate + Glycine + H2O <=> Tetrahydrofolate + L-Serine (R00945, EC 2.1.2.1). Catalysed by glycine hydroxymethyltransferase: 111114229, 111121920, 111122125.
Step 2: 5,10-Methylenetetrahydrofolate <=> 5,10-Methenyltetrahydrofolate. 5,10-Methylenetetrahydrofolate + NADP+ <=> 5,10-Methenyltetrahydrofolate + NADPH (R01220, EC 1.5.1.5). Catalysed by methylenetetrahydrofolate dehydrogenase (NADP+) / methenyltetrahydrofolate cyclohydrolase / formyltetrahydrofolate synthetase: 111128337. Alternatively: 5,10-Methylenetetrahydrofolate + NAD+ <=> 5,10-Methenyltetrahydrofolate + NADH (R01218, EC 1.5.1.15). Catalysed by methylenetetrahydrofolate dehydrogenase(NAD+) / 5,10-methenyltetrahydrofolate cyclohydrolase: 111122078.
Step 3: 5,10-Methenyltetrahydrofolate <=> 10-Formyltetrahydrofolate. 5,10-Methenyltetrahydrofolate + H2O <=> 10-Formyltetrahydrofolate + H+ (R01655, EC 3.5.4.9). Catalysed by methylenetetrahydrofolate dehydrogenase (NADP+) / methenyltetrahydrofolate cyclohydrolase / formyltetrahydrofolate synthetase: 111128337; methylenetetrahydrofolate dehydrogenase(NAD+) / 5,10-methenyltetrahydrofolate cyclohydrolase: 111122078.
Step 4: 10-Formyltetrahydrofolate => Tetrahydrofolate. Tetrahydrofolate + Formate + ATP <=> ADP + Orthophosphate + 10-Formyltetrahydrofolate (R00943, EC 6.3.4.3). Catalysed by methylenetetrahydrofolate dehydrogenase (NADP+) / methenyltetrahydrofolate cyclohydrolase / formyltetrahydrofolate synthetase: 111128337.

Coenzyme A biosynthesis, pantothenate => CoA (module M00120, complete in this genome):
Step 1: Pantothenate => D-4'-Phosphopantothenate. ATP + Pantothenate <=> ADP + D-4'-Phosphopantothenate (R03018, EC 2.7.1.33). Catalysed by type II pantothenate kinase: 111136921.
Step 2: D-4'-Phosphopantothenate => (R)-4'-Phosphopantothenoyl-L-cysteine. ATP + D-4'-Phosphopantothenate + L-Cysteine <=> AMP + Diphosphate + (R)-4'-Phosphopantothenoyl-L-cysteine (R04230, EC 6.3.2.51). Catalysed by phosphopantothenate---cysteine ligase (ATP): 111134767.
Step 3: (R)-4'-Phosphopantothenoyl-L-cysteine => Pantetheine 4'-phosphate. (R)-4'-Phosphopantothenoyl-L-cysteine <=> Pantetheine 4'-phosphate + CO2 (R03269, EC 4.1.1.36). Catalysed by phosphopantothenoylcysteine decarboxylase: 111133157.
Step 4: Pantetheine 4'-phosphate => Dephospho-CoA. ATP + Pantetheine 4'-phosphate <=> Diphosphate + Dephospho-CoA (R03035, EC 2.7.7.3). Catalysed by phosphopantetheine adenylyltransferase / dephospho-CoA kinase: 111115790.
Step 5: Dephospho-CoA => CoA. ATP + Dephospho-CoA <=> ADP + CoA (R00130, EC 2.7.1.24). Catalysed by phosphopantetheine adenylyltransferase / dephospho-CoA kinase: 111115790.

Lipoic acid biosynthesis, animals and bacteria, octanoyl-ACP => dihydrolipoyl-H => dihydrolipoyl-E2 (module M00883, complete in this genome):
Step 1: Octanoyl-[acp] => [Glycine cleavage system H]-N6-octanoyl-L-lysine. Octanoyl-[acp] + Glycine cleavage system H <=> [Glycine cleavage system H]-N6-octanoyl-L-lysine + Acyl-carrier protein (R12428, EC 2.3.1.181). Catalysed by lipoyl(octanoyl) transferase 2: 111100964.
Step 2: [Glycine cleavage system H]-N6-octanoyl-L-lysine => Dihydrolipoylprotein. [Glycine cleavage system H]-N6-octanoyl-L-lysine + [Fe-S] cluster scaffold protein carrying a [4Fe-4S]2+ cluster + 2 S-Adenosyl-L-methionine + 2 Reduced [2Fe-2S] ferredoxin + 8 H+ <=> Dihydrolipoylprotein + [Fe-S] cluster scaffold protein + 2 Hydrogen sulfide + 4 Fe2+ + 2 L-Methionine + 2 5'-Deoxyadenosine + 2 Oxidized [2Fe-2S] ferredoxin (R12424, EC 2.8.1.8). Catalysed by lipoyl synthase: 111125202.
Step 3: Dihydrolipoylprotein => Enzyme N6-(dihydrolipoyl)lysine. Dihydrolipoylprotein + Lipoyl-carrier protein E2 <=> Glycine cleavage system H + Enzyme N6-(dihydrolipoyl)lysine (R12432, EC 2.3.1.204). Catalysed by lipoyltransferase 1: 111121154.

Glutathione biosynthesis, glutamate => glutathione (module M00118, complete in this genome):
Step 1: L-Glutamate => gamma-L-Glutamyl-L-cysteine. ATP + L-Glutamate + L-Cysteine <=> ADP + Orthophosphate + gamma-L-Glutamyl-L-cysteine (R00894, EC 6.3.2.2). Catalysed by glutamate---cysteine ligase catalytic subunit: 111133693; glutamate---cysteine ligase regulatory subunit: 111122753, 111123111.
Step 2: gamma-L-Glutamyl-L-cysteine => Glutathione. ATP + gamma-L-Glutamyl-L-cysteine + Glycine <=> ADP + Orthophosphate + Glutathione (R00497, EC 6.3.2.3). Catalysed by glutathione synthase: 111138068.

Heme biosynthesis, plants and bacteria, glutamate => heme (module M00121, partly present):
Step 1: L-Glutamate => L-Glutamyl-tRNA(Glu). tRNA(Glu) + L-Glutamate + ATP <=> L-Glutamyl-tRNA(Glu) + Diphosphate + AMP (R05578, EC 6.1.1.17). Catalysed by glutamyl-tRNA synthetase: 111099857; bifunctional glutamyl/prolyl-tRNA synthetase: 111130105, 111130240.
Step 2: L-Glutamyl-tRNA(Glu) => (S)-4-Amino-5-oxopentanoate. Reaction R04109. No gene is listed for this step.
Step 3: (S)-4-Amino-5-oxopentanoate => 5-Aminolevulinate. Reaction R02272. No gene is listed for this step.
Step 4: 5-Aminolevulinate => Porphobilinogen. 2 5-Aminolevulinate <=> Porphobilinogen + 2 H2O (R00036, EC 4.2.1.24). Catalysed by porphobilinogen synthase: 111126053.
Step 5: Porphobilinogen => Hydroxymethylbilane. 4 Porphobilinogen + H2O <=> Hydroxymethylbilane + 4 Ammonia (R00084, EC 2.5.1.61). Catalysed by hydroxymethylbilane synthase: 111116164, 111126157.
Step 6: Hydroxymethylbilane => Uroporphyrinogen III. Hydroxymethylbilane <=> Uroporphyrinogen III + H2O (R03165, EC 4.2.1.75). Catalysed by uroporphyrinogen-III synthase: 111135676.
Step 7: Uroporphyrinogen III => Coproporphyrinogen III. Reaction R03197. No gene is listed for this step.
Step 8: Coproporphyrinogen III => Protoporphyrinogen IX. Coproporphyrinogen III + Oxygen <=> Protoporphyrinogen IX + 2 CO2 + 2 H2O (R03220, EC 1.3.3.3). Catalysed by coproporphyrinogen III oxidase: 111102767, 111104132.
Step 9: Protoporphyrinogen IX => Protoporphyrin. Protoporphyrinogen IX + 3 Oxygen <=> Protoporphyrin + 3 Hydrogen peroxide (R03222, EC 1.3.3.4). Catalysed by protoporphyrinogen/coproporphyrinogen III oxidase: 111099584.
Step 10: Protoporphyrin => Heme. Protoporphyrin + Fe2+ <=> Heme + 2 H+ (R00310, EC 4.98.1.1). Catalysed by protoporphyrin/coproporphyrin ferrochelatase: 111111231, 111115437.

De novo pyrimidine biosynthesis, glutamine (+ PRPP) => UMP (module M00051, partly present):
Step 1: L-Glutamine => Carbamoyl phosphate. 2 ATP + L-Glutamine + HCO3- + H2O <=> 2 ADP + Orthophosphate + L-Glutamate + Carbamoyl phosphate (R00575, EC 6.3.5.5). Catalysed by carbamoyl-phosphate synthase / aspartate carbamoyltransferase / dihydroorotase: 111134478.
Step 2: Carbamoyl phosphate => N-Carbamoyl-L-aspartate. Carbamoyl phosphate + L-Aspartate <=> Orthophosphate + N-Carbamoyl-L-aspartate (R01397, EC 2.1.3.2). Catalysed by carbamoyl-phosphate synthase / aspartate carbamoyltransferase / dihydroorotase: 111134478.
Step 3: N-Carbamoyl-L-aspartate => (S)-Dihydroorotate. (S)-Dihydroorotate + H2O <=> N-Carbamoyl-L-aspartate (R01993, EC 3.5.2.3). Catalysed by carbamoyl-phosphate synthase / aspartate carbamoyltransferase / dihydroorotase: 111134478.
Step 4: (S)-Dihydroorotate => Orotate. (S)-Dihydroorotate + Quinone <=> Orotate + Hydroquinone (R01868, EC 1.3.5.2). Catalysed by dihydroorotate dehydrogenase: 111134405.
Step 5: Orotate + 5-Phospho-alpha-D-ribose 1-diphosphate => Orotidine 5'-phosphate. Orotidine 5'-phosphate + Diphosphate <=> Orotate + 5-Phospho-alpha-D-ribose 1-diphosphate (R01870, EC 2.4.2.10). Catalysed by uridine monophosphate synthetase: 111132766.
Step 6: Orotidine 5'-phosphate => UMP. Orotidine 5'-phosphate <=> UMP + CO2 (R00965, EC 4.1.1.23). Catalysed by uridine monophosphate synthetase: 111132766.

NAD biosynthesis, aspartate => quinolinate => NAD (module M00115, partly present):
Step 1: L-Aspartate => Iminoaspartate. L-Aspartate + NAD+ <=> Iminoaspartate + NADH + H+ (R07410, EC 1.4.1.21). Catalysed by aspartate dehydrogenase: 111136573. Alternatively: L-Aspartate + NADP+ <=> Iminoaspartate + NADPH + H+ (R07407, EC 1.4.1.21). Catalysed by aspartate dehydrogenase: 111136573.
Step 2: Iminoaspartate => Quinolinate. Reaction R04292. No gene is listed for this step.
Step 3: Quinolinate => Nicotinate D-ribonucleotide. Reaction R03348 (111136113, 111136526), as in step 7 of module M00912.
Step 4: Nicotinate D-ribonucleotide => Deamino-NAD+. Reaction R03005 (111135578), as in step 8 of module M00912.
Step 5: Deamino-NAD+ => NAD+. Reaction R00257 (111104817, 111105546), as in step 9 of module M00912.

Heme biosynthesis, bacteria, glutamyl-tRNA => coproporphyrin III => heme (module M00926, partly present):
Step 1: L-Glutamyl-tRNA(Glu) => (S)-4-Amino-5-oxopentanoate. Reaction R04109. No gene is listed for this step.
Step 2: (S)-4-Amino-5-oxopentanoate => 5-Aminolevulinate. Reaction R02272. No gene is listed for this step.
Step 3: 5-Aminolevulinate => Porphobilinogen. Reaction R00036 (111126053), as in step 4 of module M00121.
Step 4: Porphobilinogen => Hydroxymethylbilane. Reaction R00084 (111116164, 111126157), as in step 5 of module M00121.
Step 5: Hydroxymethylbilane => Uroporphyrinogen III. Reaction R03165 (111135676), as in step 6 of module M00121.
Step 6: Uroporphyrinogen III => Coproporphyrinogen III. Reaction R03197. No gene is listed for this step.
Step 7: Coproporphyrinogen III => Coproporphyrin III. Coproporphyrinogen III + 3 Oxygen <=> Coproporphyrin III + 3 Hydrogen peroxide (R04178, EC 1.3.3.15). Catalysed by protoporphyrinogen/coproporphyrinogen III oxidase: 111099584.
Step 8: Coproporphyrin III => Fe-coproporphyrin III. Fe-coproporphyrin III + 2 H+ <=> Coproporphyrin III + Fe2+ (R11329, EC 4.99.1.9). Catalysed by protoporphyrin/coproporphyrin ferrochelatase: 111111231, 111115437.
Step 9: Fe-coproporphyrin III => Heme. Reaction R11522. No gene is listed for this step.

Ascorbate biosynthesis, animals, glucose-1P => ascorbate (module M00129, partly present):
Step 1: D-Glucose 1-phosphate => UDP-glucose. UTP + D-Glucose 1-phosphate <=> Diphosphate + UDP-glucose (R00289, EC 2.7.7.9). Catalysed by UTP--glucose-1-phosphate uridylyltransferase: 111130500.
Step 2: UDP-glucose => UDP-glucuronate. UDP-glucose + H2O + 2 NAD+ <=> UDP-glucuronate + 2 NADH + 2 H+ (R00286, EC 1.1.1.22). Catalysed by UDPglucose 6-dehydrogenase: 111124535, 111124599.
Step 3: UDP-glucuronate => beta-D-Glucuronoside. Reaction R01383. No gene is listed for this step.
Step 4: beta-D-Glucuronoside => D-Glucuronate. H2O + beta-D-Glucuronoside <=> D-Glucuronate + Alcohol (R01478, EC 3.2.1.31). Catalysed by beta-glucuronidase: 111135080.
Step 5: D-Glucuronate => L-Gulonate. Reaction R01481. No gene is listed for this step.
Step 6: L-Gulonate => L-Gulono-1,4-lactone. L-Gulono-1,4-lactone + H2O <=> L-Gulonate (R02933, EC 3.1.1.17). Catalysed by gluconolactonase: 111120853, 111121418, 111121420.
Step 7: L-Gulono-1,4-lactone => Ascorbate. Reaction R03184 then R00647 or R10053. No gene is listed for this step.

Lipoic acid biosynthesis, plants and bacteria, octanoyl-ACP => dihydrolipoyl-E2/H (module M00881, partly present):
Step 1: Octanoyl-[acp] => [Lipoyl-carrier protein E2]-N6-octanoyl-L-lysine. Octanoyl-[acp] + Lipoyl-carrier protein E2 <=> [Lipoyl-carrier protein E2]-N6-octanoyl-L-lysine + Acyl-carrier protein (R12427, EC 2.3.1.181). Catalysed by lipoyltransferase 1: 111121154.
Step 2: [Lipoyl-carrier protein E2]-N6-octanoyl-L-lysine => Enzyme N6-(dihydrolipoyl)lysine. [Lipoyl-carrier protein E2]-N6-octanoyl-L-lysine + [Fe-S] cluster scaffold protein carrying a [4Fe-4S]2+ cluster + 2 S-Adenosyl-L-methionine + 2 Reduced [2Fe-2S] ferredoxin + 8 H+ <=> Enzyme N6-(dihydrolipoyl)lysine + [Fe-S] cluster scaffold protein + 2 Hydrogen sulfide + 4 Fe2+ + 2 L-Methionine + 2 5'-Deoxyadenosine + 2 Oxidized [2Fe-2S] ferredoxin (R12423, EC 2.8.1.8). Catalysed by lipoyl synthase: 111125202.
Step 3: From the substrate of step 1: Octanoyl-[acp] => [Glycine cleavage system H]-N6-octanoyl-L-lysine. Reaction R12428 (111100964), as in step 1 of module M00883.
Step 4: [Glycine cleavage system H]-N6-octanoyl-L-lysine => Dihydrolipoylprotein. Reaction R12424 (111125202), as in step 2 of module M00883.

Molybdenum cofactor biosynthesis, GTP => molybdenum cofactor (module M00880, partly present):
Step 1: GTP => (8S)-3',8-Cyclo-7,8-dihydroguanosine 5'-triphosphate. GTP + S-Adenosyl-L-methionine + Reduced acceptor <=> (8S)-3',8-Cyclo-7,8-dihydroguanosine 5'-triphosphate + 5'-Deoxyadenosine + L-Methionine + Acceptor (R09394, EC 4.1.99.22). Catalysed by GTP 3',8-cyclase / cyclic pyranopterin monophosphate synthase: 111104850.
Step 2: (8S)-3',8-Cyclo-7,8-dihydroguanosine 5'-triphosphate => Precursor Z. (8S)-3',8-Cyclo-7,8-dihydroguanosine 5'-triphosphate + H2O <=> Precursor Z + Diphosphate (R11372, EC 4.6.1.17). Catalysed by GTP 3',8-cyclase / cyclic pyranopterin monophosphate synthase: 111104850.
Step 3: Precursor Z => Molybdopterin. Precursor Z + 2 Thiocarboxy-[sulfur-carrier protein] <=> Molybdopterin + 2 Sulfur-carrier protein (R09395, EC 2.8.1.12). Catalysed by molybdopterin synthase catalytic subunit: 111127774, 111130253.
Step 4: Molybdopterin => Adenylated molybdopterin. Reaction R09726. No gene is listed for this step.
Step 5: Adenylated molybdopterin => Molybdoenzyme molybdenum cofactor. Reaction R09735. No gene is listed for this step.

Further reactions:
- Malonyl-[acp] methyl ester => 3-Ketoglutaryl-[acp] methyl ester. Malonyl-[acp] methyl ester + Malonyl-[acyl-carrier protein] <=> 3-Ketoglutaryl-[acp] methyl ester + CO2 + Acyl-carrier protein (R10115, EC 2.3.1.179). Catalysed by 3-oxoacyl-[acyl-carrier-protein] synthase II: 111133858.
- Glutaryl-[acp] methyl ester => 3-Ketopimeloyl-[acp] methyl ester. Glutaryl-[acp] methyl ester + Malonyl-[acyl-carrier protein] <=> 3-Ketopimeloyl-[acp] methyl ester + CO2 + Acyl-carrier protein (R10119, EC 2.3.1.179). Catalysed by 3-oxoacyl-[acyl-carrier-protein] synthase II: 111133858.
- FMN => FAD. ATP + FMN <=> Diphosphate + FAD (R00161, EC 2.7.7.2). Catalysed by FAD synthetase: 111113301, 111119670.
- 5-Methoxy-2-methyl-3-(all-trans-polyprenyl)benzene-1,4-diol => 3-Demethylubiquinol. 5-Methoxy-2-methyl-3-(all-trans-polyprenyl)benzene-1,4-diol + Reduced acceptor + Oxygen <=> 3-Demethylubiquinol + Acceptor + H2O (R12067, EC 1.14.99.60). Catalysed by 3-demethoxyubiquinol 3-hydroxylase: 111121226.
- Cob(II)yrinate a,c diamide => Adenosyl cobyrinate a,c diamide. 2 ATP + 2 Cob(II)yrinate a,c diamide + [Reduced NADPH---hemoprotein reductase] <=> 2 Triphosphate + 2 Adenosyl cobyrinate a,c diamide + [Oxidized NADPH---hemoprotein reductase] (R12184, EC 2.5.1.17). Catalysed by cob(I)alamin adenosyltransferase: 111133057, 111134484.
- D-Fructose 6-phosphate => D-Mannose 6-phosphate. D-Mannose 6-phosphate <=> D-Fructose 6-phosphate (R00772, EC 5.3.1.8). Catalysed by mannose-6-phosphate isomerase: 111132784, 111132797, 111133304.
- D-Mannose 1-phosphate => GDP-mannose. GTP + D-Mannose 1-phosphate <=> Diphosphate + GDP-mannose (R00885, EC 2.7.7.13). Catalysed by mannose-1-phosphate guanylyltransferase: 111108764, 111109888, 111124900.
- Glycine => 5-Aminolevulinate. Succinyl-CoA + Glycine <=> 5-Aminolevulinate + CoA + CO2 (R00830, EC 2.3.1.37). Catalysed by 5-aminolevulinate synthase: 111108232, 111108307.
- Dihydropteroate => Dihydrofolate. ATP + Dihydropteroate + L-Glutamate <=> ADP + Orthophosphate + Dihydrofolate (R02237, EC 6.3.2.17). Catalysed by folylpolyglutamate synthase: 111123976.
- Dihydrofolate <=> Tetrahydrofolate. Tetrahydrofolate + NAD+ <=> Dihydrofolate + NADH + H+ (R00936, EC 1.5.1.3). Catalysed by dihydrofolate reductase: 111114756, 111117281.
- Dihydrofolate <=> Tetrahydrofolate. Tetrahydrofolate + NADP+ <=> Dihydrofolate + NADPH + H+ (R00939, EC 1.5.1.3). Catalysed by dihydrofolate reductase: 111114756, 111117281.
- 2-Oxo-3-hydroxy-4-phosphobutanoate <=> O-Phospho-4-hydroxy-L-threonine. O-Phospho-4-hydroxy-L-threonine + 2-Oxoglutarate <=> 2-Oxo-3-hydroxy-4-phosphobutanoate + L-Glutamate (R05085, EC 2.6.1.52). Catalysed by phosphoserine aminotransferase: 111115125, 111116065.
- Pyridoxine phosphate => Pyridoxal phosphate. Pyridoxine phosphate + Oxygen <=> Hydrogen peroxide + Pyridoxal phosphate (R00278, EC 1.4.3.5). Catalysed by pyridoxamine 5'-phosphate oxidase: 111114596.
- Thiamin monophosphate => Thiamine. Thiamin monophosphate + H2O <=> Thiamine + Orthophosphate (R02135, EC 3.1.3.1). Catalysed by alkaline phosphatase: 111127456, 111133932, 111134904, 111135356, 111135358, 111137020, 111138128.
- Thiamine => Thiamin diphosphate. ATP + Thiamine <=> AMP + Thiamin diphosphate (R00619, EC 2.7.6.2). Catalysed by thiamine pyrophosphokinase: 111138462.
- L-Valine <=> 3-Methyl-2-oxobutanoic acid. L-Valine + 2-Oxoglutarate <=> 3-Methyl-2-oxobutanoic acid + L-Glutamate (R01214, EC 2.6.1.42). Catalysed by branched-chain amino acid aminotransferase: 111110658.
- 3-Aminopropanal => beta-Alanine. 3-Aminopropanal + NAD+ + H2O <=> beta-Alanine + NADH + H+ (R00904, EC 1.2.1.3). Catalysed by aldehyde dehydrogenase (NAD+): 111103451, 111103498, 111130419.
- D-Ribose 5-phosphate + D-Glyceraldehyde 3-phosphate + L-Glutamine => Pyridoxal phosphate. D-Ribose 5-phosphate + D-Glyceraldehyde 3-phosphate + L-Glutamine <=> Pyridoxal phosphate + L-Glutamate + 3 H2O + Orthophosphate (R10089, EC 4.3.3.6). Catalysed by pyridoxal 5'-phosphate synthase pdxS subunit: 111110454, 111111393; pyridoxal 5'-phosphate synthase pdxT subunit: 111110464, 111111394.
- 7,8-Dihydroneopterin 3'-triphosphate => 7,8-Dihydroneopterin. 7,8-Dihydroneopterin 3'-triphosphate + 3 H2O <=> 7,8-Dihydroneopterin + 3 Orthophosphate (R04620, EC 3.1.3.1). Catalysed by alkaline phosphatase: 111127456, 111133932, 111134904, 111135356, 111135358, 111137020, 111138128.
- Phylloquinol => Vitamin K1 epoxide. Gla protein + Vitamin K1 epoxide + H2O <=> Gla protein precursor + Phylloquinol + CO2 + Oxygen (R05144, EC 4.1.1.90). Catalysed by vitamin K-dependent gamma-carboxylase: 111122173.
- Vitamin K1 epoxide => Phylloquinone. Phylloquinone + Oxidized dithiothreitol + H2O <=> Vitamin K1 epoxide + Dithiothreitol (R03511, EC 1.17.4.4). Catalysed by vitamin-K-epoxide reductase (warfarin-sensitive): 111136434.
- Heme => Heme O. Heme + H2O + trans,trans-Farnesyl diphosphate <=> Heme O + Diphosphate (R07411, EC 2.5.1.141). Catalysed by heme o synthase: 111117954.
- Heme O => Heme A. Heme O + H2O + 2 Acceptor <=> Heme A + 2 Reduced acceptor (R07412, EC 1.17.99.9). Catalysed by heme a synthase: 111132054.
- GTP => 7,8-Dihydroneopterin 3'-triphosphate. GTP + H2O <=> 7,8-Dihydroneopterin 3'-triphosphate + Formate (R00424, EC 3.5.4.16). Catalysed by GTP cyclohydrolase IA: 111127871.
- 7,8-Dihydroneopterin 3'-triphosphate => 6-Pyruvoyltetrahydropterin. 7,8-Dihydroneopterin 3'-triphosphate <=> 6-Pyruvoyltetrahydropterin + Triphosphate (R04286, EC 4.2.3.12). Catalysed by 6-pyruvoyltetrahydropterin/6-carboxytetrahydropterin synthase: 111129926, 111130403.
- 6-Pyruvoyltetrahydropterin => Tetrahydrobiopterin. Tetrahydrobiopterin + 2 NADP+ <=> 6-Pyruvoyltetrahydropterin + 2 NADPH + 2 H+ (R08208, EC 1.1.1.153). Catalysed by sepiapterin reductase: 111132821.
- Menaquinol => 2,3-Epoxymenaquinone. 2,3-Epoxymenaquinone + Gla protein + H2O <=> Menaquinol + Gla protein precursor + CO2 + Oxygen (R09991, EC 4.1.1.90). Catalysed by vitamin K-dependent gamma-carboxylase: 111122173.
- 2,3-Epoxymenaquinone => Menaquinone. 2,3-Epoxymenaquinone + Dithiothreitol <=> Menaquinone + Oxidized dithiothreitol + H2O (R09992, EC 1.17.4.4). Catalysed by vitamin-K-epoxide reductase (warfarin-sensitive): 111136434.
- NAD+ => NADP+. ATP + NAD+ <=> ADP + NADP+ (R00104, EC 2.7.1.23). Catalysed by NAD+ kinase: 111122042.
- Dihydrofolate <=> Folate. Dihydrofolate + NAD+ <=> Folate + NADH + H+ (R02235, EC 1.5.1.3). Catalysed by dihydrofolate reductase: 111114756, 111117281.
- Folate => Tetrahydrofolate. Tetrahydrofolate + 2 NAD+ <=> Folate + 2 NADH + 2 H+ (R00937, EC 1.5.1.3). Catalysed by dihydrofolate reductase: 111114756, 111117281.
- Tetrahydrofolate <=> THF-L-glutamate. ATP + Tetrahydrofolate + L-Glutamate <=> ADP + Orthophosphate + THF-L-glutamate (R00942, EC 6.3.2.17). Catalysed by folylpolyglutamate synthase: 111123976.
- Folate => Tetrahydrofolate. Tetrahydrofolate + 2 NADP+ <=> Folate + 2 NADPH + 2 H+ (R00940, EC 1.5.1.3). Catalysed by dihydrofolate reductase: 111114756, 111117281.
- Dihydrofolate <=> Folate. Dihydrofolate + NADP+ <=> Folate + NADPH + H+ (R02236, EC 1.5.1.3). Catalysed by dihydrofolate reductase: 111114756, 111117281.
- Enzyme N6-(dihydrolipoyl)lysine <=> Enzyme N6-(lipoyl)lysine. Enzyme N6-(dihydrolipoyl)lysine + NAD+ <=> Enzyme N6-(lipoyl)lysine + NADH + H+ (R07618, EC 1.8.1.4). Catalysed by dihydrolipoyl dehydrogenase: 111108359, 111109254.
- beta-Carotene => Retinal. beta-Carotene + Oxygen <=> 2 Retinal (R00032, EC 1.13.11.63). Catalysed by beta-carotene 15,15'-dioxygenase: 111100534, 111102792.
- Pyridoxal <=> Pyridoxal phosphate. Pyridoxal phosphate + H2O <=> Pyridoxal + Orthophosphate (R00173, EC 3.1.3.74). Catalysed by pyridoxal phosphate phosphatase PHOSPHO2: 111112584.
- Pyridoxal <=> Pyridoxal phosphate. ATP + Pyridoxal <=> ADP + Pyridoxal phosphate (R00174, EC 2.7.1.35). Catalysed by pyridoxine kinase: 111102977, 111105636.
- L-Methionine => S-Adenosyl-L-methionine. Orthophosphate + Diphosphate + S-Adenosyl-L-methionine <=> ATP + L-Methionine + H2O (R00177, EC 2.5.1.6). Catalysed by S-adenosylmethionine synthetase: 111121023, 111121024, 111125746.
- Nicotinate => Nicotinate D-ribonucleotide. Nicotinate D-ribonucleotide + Diphosphate + ADP + Orthophosphate <=> Nicotinate + 5-Phospho-alpha-D-ribose 1-diphosphate + ATP + H2O + H+ (R01724, EC 6.3.4.21). Catalysed by nicotinate phosphoribosyltransferase: 111134404.
- Cob(I)alamin => Cobamide coenzyme. ATP + Cob(I)alamin <=> Triphosphate + Cobamide coenzyme (R01492, EC 2.5.1.17). Catalysed by cob(I)alamin adenosyltransferase: 111133057, 111134484.
- Pyridoxine <=> Pyridoxine phosphate. ATP + Pyridoxine <=> ADP + Pyridoxine phosphate (R01909, EC 2.7.1.35). Catalysed by pyridoxine kinase: 111102977, 111105636.
- Pyridoxine <=> Pyridoxine phosphate. Pyridoxine + Orthophosphate <=> Pyridoxine phosphate + H2O (R01911, EC 3.1.3.74). Catalysed by pyridoxal phosphate phosphatase PHOSPHO2: 111112584.
- Retinol <=> Retinal. Retinol + NAD+ <=> Retinal + NADH + H+ (R02124, EC 1.1.1.105). Catalysed by 17beta-estradiol 17-dehydrogenase / all-trans-retinol dehydrogenase (NAD+) / 3alpha(17beta)-hydroxysteroid dehydrogenase (NAD+): 111111885, 111114621; all-trans-retinol dehydrogenase (NAD+): 111114174, 111138494.
- L-Cysteine => [Enzyme]-S-sulfanylcysteine. [Enzyme]-cysteine + L-Cysteine <=> [Enzyme]-S-sulfanylcysteine + L-Alanine (R07460, EC 2.8.1.7). Catalysed by cysteine desulfurase: 111136090.
- Retinol <=> Retinal. Retinol + NADP+ <=> Retinal + NADPH + H+ (R08379, EC 1.1.1.300). Catalysed by short-chain dehydrogenase/reductase 3: 111132140; retinol dehydrogenase 12: 111115080, 111126058, 111131828, 111132036, 111134512, 111136728; retinol dehydrogenase 13: 111131171.
- 7,8-Dihydrobiopterin => Tetrahydrobiopterin. Tetrahydrobiopterin + NADP+ <=> 7,8-Dihydrobiopterin + NADPH + H+ (R11765, EC 1.5.1.3). Catalysed by dihydrofolate reductase: 111114756, 111117281.
- THF-polyglutamate <=> THF-polyglutamate. ATP + THF-polyglutamate(n) + L-Glutamate <=> ADP + Orthophosphate + THF-polyglutamate(n+1) (R04241, EC 6.3.2.17). Catalysed by folylpolyglutamate synthase: 111123976.
- THF-polyglutamate => Tetrahydrofolate. THF-polyglutamate + (n-1) H2O <=> Tetrahydrofolate + (n-1) L-Glutamate (R04242, EC 3.4.19.9). Catalysed by gamma-glutamyl hydrolase: 111128057.

Modules complete in this genome:
- Ubiquinone biosynthesis, eukaryotes, 4-hydroxybenzoate + polyprenyl-PP => ubiquinone (M00128)
- Adenine ribonucleotide biosynthesis, IMP => ADP,ATP (M00049)
- Pyrimidine ribonucleotide biosynthesis, UMP => UDP/UTP,CDP/CTP (M00052)
- C1-unit interconversion, eukaryotes (M00141)
- Glutathione biosynthesis, glutamate => glutathione (M00118)
- Coenzyme A biosynthesis, pantothenate => CoA (M00120)
- Tetrahydrobiopterin biosynthesis, GTP => BH4 (M00842)
- Lipoic acid biosynthesis, eukaryotes, octanoyl-ACP => dihydrolipoyl-H (M00882)
- Lipoic acid biosynthesis, animals and bacteria, octanoyl-ACP => dihydrolipoyl-H => dihydrolipoyl-E2 (M00883)
- NAD biosynthesis, tryptophan => quinolinate => NAD (M00912)
- Pyridoxal phosphate biosynthesis, R5P + glyceraldehyde-3P + glutamine => pyridoxal-P (M00916)
